Reactions with no subsystem in an organism or community that the file does not name (part 13 of 14)
Subsystem of gmx (ericamanga/SoybeanSeedModel), a genome-scale metabolic model of an organism or community that the file does not name. It holds 2691 reactions and 6127 genes.

2330. RXN-7738 (RXN_7738_c)
   H2O + chlorophyll a → H+ + phytol + chlorophyllide a  (cytosol)
   Genes: GN7V-44834 or GN7V-59158 or GN7V-40760

2331. RXN-13398 (RXN_13398_c)
   3 H+ + 2 NADPH + 2 oxygen + chlorophyllide a → 2 NADP+ + 3 H2O + chlorophyllide b  (cytosol)
   Genes: GN7V-45673 or GN7V-48871 or GN7V-51149 or GN7V-59185 or GN7V-61387

2332. RXN-5286 (RXN_5286_c)
   NADP+ + chlorophyllide a → H+ + NADPH + divinylchlorophyllide a  (cytosol)
   Genes: GN7V-61604 or GN7V-42205 or GN7V-65545 or GN7V-66079 or GN7V-66650

2333. RXN-7739 (RXN_7739_c)
   3 H+ + chlorophyllide a → pheophorbide a + Mg+2_c  (cytosol)

2334. 3.1.1.82-RXN (3_1_1_82_RXN_c)
   H2O + pheophorbide a → CO2 + methanol + pyropheophorbide a  (cytosol)
   Genes: GN7V-45875 or GN7V-54651

2335. RXN-13938 (RXN_13938_c)
   H2O + pheophorbide a → methanol + C-132-carboxypyropheophorbide a  (cytosol)

2336. RXN-13939 (RXN_13939_c)
   C-132-carboxypyropheophorbide a → CO2 + pyropheophorbide a  (cytosol)
   Genes: GN7V-54651 or GN7V-45875

2337. RXN-773 (RXN_773_c)
   H+ + NADPH + oxygen + campestanol → NADP+ + H2O + 6-deoxocathasterone  (cytosol)
   Genes: GN7V-44370 or GN7V-53160 or GN7V-60982 or GN7V-61720 or GN7V-61889

2338. RXN-11052 (RXN_11052_c)
   H+ + NADPH + oxygen + 6-deoxocathasterone → NADP+ + H2O + 6-deoxotyphasterol  (cytosol)
   Genes: GN7V-58475 or GN7V-47080 or GN7V-54423 or GN7V-62124 or GN7V-44176 or GN7V-58974 or GN7V-41130 or GN7V-50115

2339. RXN-7878 (RXN_7878_c)
   H+ + NADPH + oxygen + cholestanol → NADP+ + H2O + (22alpha;)-hydroxy-cholestanol  (cytosol)
   Genes: GN7V-44370 or GN7V-53160 or GN7V-60982 or GN7V-61720 or GN7V-61889

2340. RXN-7891 (RXN_7891_c)
   oxygen + 9-cis-violaxanthin → 5,6-epoxy-3-hydroxy-9-apo-beta;-caroten-9-one + 5,6-epoxy-3-hydroxy-12'-apo-beta;-caroten-12'-al  (cytosol)
   Genes: GN7V-62107 or GN7V-54048

2341. RXN-7897 (RXN_7897_c)
   oxygen + 8'-apo-beta;-carotenal → beta;-ionone + 4,9,13-trimethyltetradeca-2,4,6,8,10,12-hexaene-1,14-dial  (cytosol)
   Genes: GN7V-62107 or GN7V-54048

2342. RXN-7931 (RXN_7931_c)
   3-cis-dodecenoyl-CoA ⇌ 2-trans-dodecenoyl-CoA  (cytosol)
   Genes: GN7V-51052 or GN7V-53868 or GN7V-60682 or GN7V-64303 or GN7V-45343 or GN7V-43795 or GN7V-41949 or GN7V-56647

2343. RXN-7968 (RXN_7968_NADP_c)
   H+ + NADPH + 3-dehydroshikimate → NADP+ + shikimate  (cytosol)

2344. RXN-7968 (RXN_7968_NAD_c)
   H+ + NADH + 3-dehydroshikimate → NAD + shikimate  (cytosol)

2345. RXN-7974 (RXN_7974_c)
   oxygen + 9-cis-violaxanthin → 2-cis,4-trans-xanthoxin + (3S,5R,6S)-5,6-epoxy-3-hydroxy-5,6-dihydro-12'-apo-beta;-caroten-12'-al  (cytosol)
   Genes: GN7V-61632 or GN7V-56217 or GN7V-45798 or GN7V-48923 or GN7V-56035 or GN7V-50070 or GN7V-41090 or GN7V-47068 or GN7V-51056 or GN7V-51383

2346. RXN-8038 (RXN_8038_c)
   all-trans neurosporene ⇌ beta;-zeacarotene  (cytosol)
   Genes: GN7V-44504 or GN7V-51219

2347. RXN-8040 (RXN_8040_c)
   all-trans neurosporene → alpha;-zeacarotene  (cytosol)
   Genes: GN7V-51793 or GN7V-63378

2348. RXN-8042 (RXN_8042_c)
   prolycopene ⇌ all-trans-lycopene  (cytosol)
   Genes: GN7V-54405 or GN7V-49074 or GN7V-58606 or GN7V-61018

2349. RXN-12394 (RXN_12394_c)
   2 oxygen + all-trans-lycopene → 4,9-dimethyldodeca-2,4,6,8,10-pentaene-1,12-dial + 2 pseudoionone  (cytosol)
   Genes: GN7V-62107

2350. RXN-12395 (RXN_12395_c)
   2 oxygen + all-trans-lycopene → geranial + pseudoionone + 4,9,13-trimethyltetradeca-2,4,6,8,10,12-hexaene-1,14-dial  (cytosol)
   Genes: GN7V-62107

2351. RXN-12396 (RXN_12396_c)
   2 oxygen + all-trans-lycopene → pseudoionone + 4,8,13-trimethylhexadeca-heptaenedial + sulcatone  (cytosol)
   Genes: GN7V-62107

2352. RXN-8236 (RXN_8236_c)
   2 oxygen + all-trans-lycopene → 2 sulcatone + bixin aldehyde  (cytosol)

2353. lycopene epsilon;-cyclase (RXN1F_147_c)
   all-trans-lycopene → delta;-carotene  (cytosol)
   Genes: GN7V-51793 or GN7V-63378

2354. lycopene epsilon;-cyclase (RXN_8028_c)
   delta;-carotene → epsilon;-carotene  (cytosol)
   Genes: GN7V-51793 or GN7V-63378

2355. RXN1F-148 (RXN1F_148_c)
   delta;-carotene ⇌ alpha;-carotene  (cytosol)

2356. RXN-5961 (RXN_5961_c)
   H+ + NADPH + oxygen + alpha;-carotene → NADP+ + H2O + zeinoxanthin  (cytosol)
   Genes: GN7V-51013 or GN7V-41506 or GN7V-64016 or GN7V-57704

2357. zeinoxanthin epsilon;-monooxygenase (RXN_5962_c)
   H+ + NADPH + oxygen + zeinoxanthin → NADP+ + H2O + lutein  (cytosol)
   Genes: GN7V-45227 or GN7V-45398

2358. RXN-7884 (RXN_7884_c)
   2 oxygen + lutein → 4,9-dimethyldodeca-2,4,6,8,10-pentaene-1,12-dial + 3-hydroxy-9-apo-delta;-caroten-9-one + 3-hydroxy-beta;-ionone  (cytosol)
   Genes: GN7V-62107 or GN7V-54048

2359. lycopene beta;-cyclase (RXN1F_150_c)
   all-trans-lycopene → gamma;-carotene  (cytosol)
   Genes: GN7V-44504 or GN7V-51219

2360. lycopene beta;-cyclase (RXN1F_151_c)
   gamma;-carotene → all-trans-beta;-carotene  (cytosol)

2361. all-trans-beta;-carotene-9',10'-cleaving dioxygenase (RXN_10741_c)
   oxygen + all-trans-beta;-carotene → all-trans-10'-apo-beta;-carotenal + beta;-ionone  (cytosol)
   Genes: GN7V-62107 or GN7V-54048 or GN7V-65080 or GN7V-65242 or GN7V-66832

2362. all-trans-beta;-apo-10'-carotenal 13,14-cleaving dioxygenase (RXN_12393_c)
   oxygen + all-trans-10'-apo-beta;-carotenal → (2E,4E,6E)-4-methylocta-2,4,6-trienedial + 13-apo-beta;-carotenone  (cytosol)
   Genes: GN7V-58454 or GN7V-62177

2363. all-trans-10'-apo-beta;-carotenal dioxygenase (RXN_14334_c)
   oxygen + all-trans-10'-apo-beta;-carotenal → beta;-ionone + 4,9-dimethyldodeca-2,4,6,8,10-pentaene-1,12-dial  (cytosol)
   Genes: GN7V-62107 or GN7V-54048

2364. beta;-carotene isomerase (RXN_13641_c)
   all-trans-beta;-carotene → 9-cis-beta;-carotene  (cytosol)
   Genes: GN7V-65849 or GN7V-66283 or GN7V-66380 or GN7V-66456 or GN7V-66562 or GN7V-66766 or GN7V-66910 or GN7V-67076

2365. 9-cis-beta-carotene 9',10'-cleavage dioxygenase (RXN_13642_c)
   oxygen + 9-cis-beta;-carotene → beta;-ionone + 9-cis-10'-apo-beta;-carotenal  (cytosol)
   Genes: GN7V-65080 or GN7V-65242 or GN7V-66832

2366. 9-cis-10'-apo-beta;-carotenal cleavage dioxygenase (RXN_13643_c)
   2 oxygen + 9-cis-10'-apo-beta;-carotenal → (2E,4E,6E)-7-hydroxy-4-methylhepta-2,4,6-trienal + carlactone  (cytosol)
   Genes: GN7V-58454 or GN7V-62177

2367. RXN-7883 (RXN_7883_c)
   2 oxygen + all-trans-beta;-carotene → 2 beta;-ionone + 4,9-dimethyldodeca-2,4,6,8,10-pentaene-1,12-dial  (cytosol)
   Genes: GN7V-62107 or GN7V-54048

2368. beta;-carotene 3-hydroxylase (RXN_8025_c)
   H+ + NADH + oxygen + all-trans-beta;-carotene → NAD + H2O + beta;-cryptoxanthin  (cytosol)
   Genes: GN7V-64587 or GN7V-42433 or GN7V-51829 or GN7V-52245 or GN7V-57934

2369. beta;-cryptoxanthin 3'-hydroxylase (RXN_8026_c)
   H+ + NADH + oxygen + beta;-cryptoxanthin → NAD + H2O + zeaxanthin  (cytosol)
   Genes: GN7V-64587 or GN7V-42433 or GN7V-51829 or GN7V-52245 or GN7V-57934

2370. RXN1F-152 (RXN1F_152_c)
   2 H+ + 2 NADH + 2 oxygen + all-trans-beta;-carotene → 2 NAD + 2 H2O + zeaxanthin  (cytosol)
   Genes: GN7V-52245 or GN7V-51829 or GN7V-42433 or GN7V-57934 or GN7V-64587

2371. RXN-8085 (RXN_8085_c)
   H+ + NADPH + oxygen + 24-hydroxy-beta;-amyrin → NADP+ + H2O + soyasapogenol B  (cytosol)

2372. RXN-8090 (RXN_8090_c)
   oxygen + H2O + 1-naphthaldehyde → H+ + hydrogen peroxide + 1-naphthoate  (cytosol)
   Genes: GN7V-61118 or GN7V-60025 or GN7V-53701

2373. RXN-8091 (RXN_8091_c)
   oxygen + H2O + protocatechualdehyde → H+ + hydrogen peroxide + protocatechuate  (cytosol)

2374. RXN-8094 (RXN_8094_c)
   oxygen + H2O + heptanal → H+ + hydrogen peroxide + heptanoate  (cytosol)

2375. RXN-8220 (RXN_8220_c)
   H2O + 17-O-acetylnorajmaline → H+ + Acetate + norajmaline  (cytosol)
   Genes: GN7V-48574

2376. RXN-8222 (RXN_8222_c)
   H2O + 17-O-acetylajmaline → 2 H+ + Acetate + ajmaline  (cytosol)
   Genes: GN7V-48574

2377. RXN-8340 (RXN_8340_c)
   GTP → diphosphate + cyclic pyranopterin phosphate  (cytosol)
   Genes: GN7V-52194 or GN7V-55227 or GN7V-57267

2378. RXN-8344 (RXN_8344_c)
   H+ + ATP + molybdopterin → diphosphate + molybdopterin adenine dinucleotide  (cytosol)
   Genes: GN7V-45253

2379. RXN-8348 (RXN_8348_c)
   H+ + molybdopterin adenine dinucleotide + molybdate → H2O + AMP + MoO2-molybdopterin cofactor  (cytosol)
   Genes: GN7V-45253

2380. RXN-8352 (RXN_8352_c)
   H+ + NADPH + oxygen + 24-epi-campesterol → NADP+ + 2 H2O + brassicasterol  (cytosol)
   Genes: GN7V-45418 or GN7V-48556

2381. RXN-8378 (RXN_8378_c)
   3 H+ + chlorophyll a → Mg+2_c + pheophytin a  (cytosol)

2382. RXN-8357 (RXN_8357_c)
   H2O + pheophytin a → H+ + pheophorbide a + phytol  (cytosol)
   Genes: GN7V-64693 or GN7V-65795 or GN7V-66029 or GN7V-66064 or GN7V-66285 or GN7V-66602 or GN7V-66694 or GN7V-66759 or GN7V-66948

2383. linolenate 9S-lipoxygenase (RXN_8497_c)
   oxygen + Alpha-linolenate → 9(S)-HPOTE  (cytosol)
   Genes: GN7V-54426 or GN7V-60434

2384. RXN-8498 (RXN_8498_c)
   9(S)-HPOTE → H2O + colnelenate  (cytosol)
   Genes: GN7V-66159

2385. RXN-8500 (RXN_8500_c)
   9(S)-HPOTE → H2O + 9,10-epoxy-10,12Z,15Z-octadecatrienoate  (cytosol)
   Genes: GN7V-50135 or GN7V-54278

2386. abietadienol hydroxylase (RXN_8508_c)
   H+ + NADPH + oxygen + abieta-7,13-dien-18-ol → NADP+ + H2O + abieta-7,13-dien-18,18-diol  (cytosol)
   Genes: GN7V-64764 or GN7V-65175 or GN7V-66100 or GN7V-66315 or GN7V-66491 or GN7V-66599 or GN7V-44311 or GN7V-44700 or GN7V-45267 or GN7V-46757 or GN7V-51186 or GN7V-51473 or GN7V-52814 or GN7V-53093 or GN7V-53890 or GN7V-54698 or GN7V-56298 or GN7V-58726 or GN7V-60409 or GN7V-60509

2387. abietadiene-diol hydrolase (RXN_8509_c)
   abieta-7,13-dien-18,18-diol → H2O + abieta-7,13-diene-18-al  (cytosol)

2388. RXN-8517 (RXN_8517_c)
   H+ + NADPH + oxygen + levopimaradienol → NADP+ + H2O + levopiramadiene-diol  (cytosol)
   Genes: GN7V-53890 or GN7V-58726 or GN7V-64764 or GN7V-66599

2389. RXN-8516 (RXN_8516_c)
   levopiramadiene-diol → H2O + levopimaradienal  (cytosol)

2390. RXN-8532 (RXN_8532_c)
   H+ + NADPH + oxygen + dehydroabietadienol → NADP+ + H2O + dehydroabietadiene-diol  (cytosol)
   Genes: GN7V-53890 or GN7V-58726 or GN7V-64764 or GN7V-66599

2391. RXN-8533 (RXN_8533_c)
   dehydroabietadiene-diol → H2O + dehydroabietadienal  (cytosol)

2392. RXN-8534 (RXN_8534_c)
   NADPH + oxygen + dehydroabietadienal → NADP+ + H2O + dehydroabietate  (cytosol)
   Genes: GN7V-53890 or GN7V-58726 or GN7V-64764 or GN7V-66599

2393. RXN-8536 (RXN_8536_c)
   H+ + NADPH + oxygen + isopimaradienol → NADP+ + H2O + isopimaradiene-diol  (cytosol)
   Genes: GN7V-53890 or GN7V-58726 or GN7V-64764 or GN7V-66599

2394. RXN-8537 (RXN_8537_c)
   isopimaradiene-diol → H2O + isopimaradienal  (cytosol)

2395. RXN-8538 (RXN_8538_c)
   NADPH + oxygen + isopimaradienal → NADP+ + H2O + isopimaric acid  (cytosol)
   Genes: GN7V-53890 or GN7V-58726 or GN7V-64764 or GN7V-66599

2396. RXN-8632 (RXN_8632_c)
   H+ + NADH + acetol → NAD + (S)-propane-1,2-diol  (cytosol)

2397. (+)-pinoresinol reductase (RXN_8678_c)
   H+ + NADPH + (+)-pinoresinol → NADP+ + (+)-lariciresinol  (cytosol)
   Genes: GN7V-59015 or GN7V-42726 or GN7V-46881 or GN7V-65670 or GN7V-66324

2398. (+)-lariciresinol lyase (RXN_8679_c)
   H+ + NADPH + (+)-lariciresinol → NADP+ + (-)-secoisolariciresinol  (cytosol)
   Genes: GN7V-46881 or GN7V-65670 or GN7V-66324

2399. RXN-13433 (RXN_13433_c)
   2 NAD + (-)-secoisolariciresinol → 2 H+ + 2 NADH + (-)-matairesinol  (cytosol)
   Genes: GN7V-46158 or GN7V-51380 or GN7V-56238 or GN7V-55962 or GN7V-48911 or GN7V-52883 or GN7V-64834

2400. RXN-8680 (RXN_8680_c)
   NAD + (-)-secoisolariciresinol → H+ + NADH + (-)-lactol  (cytosol)
   Genes: GN7V-64834 or GN7V-46158 or GN7V-48911 or GN7V-51380 or GN7V-52883 or GN7V-55962 or GN7V-56238

2401. RXN-8681 (RXN_8681_c)
   NAD + (-)-lactol → H+ + NADH + (-)-matairesinol  (cytosol)
   Genes: GN7V-64834 or GN7V-46158 or GN7V-48911 or GN7V-51380 or GN7V-52883 or GN7V-55962 or GN7V-56238

2402. RXN-8682 (RXN_8682_c)
   (+)-pinoresinol ⇌ (-)-pinoresinol  (cytosol)

2403. (-)-pinoresinol reductase (RXN_8683_c)
   H+ + NADPH + (-)-pinoresinol → NADP+ + (-)-lariciresinol  (cytosol)
   Genes: GN7V-66514 or GN7V-54271

2404. RXN-8694 (RXN_8694_c)
   (E)-2-methylcrotonoyl-CoA + 13-hydroxylupanine → CoA + 13-[(E)-2-methylcrotonoyl]oxylupanine  (cytosol)
   Genes: GN7V-47351 or GN7V-63340

2405. RXN_8772_c
   H+ + NADPH + L-ARABINOSE_c ⇌ NADP+ + L-arabitol  (cytosol)

2406. RXN-14102 (RXN_14102_c)
   NAD + L-arabitol → H+ + NADH + aldehydo-L-arabinose  (cytosol)

2407. RXN-8814 (RXN_8814_c)
   NADH + oxygen + 3-nitrotoluene → NAD + Nitrite + 4-methylcatechol  (cytosol)
   Genes: GN7V-64795

2408. taxoid 14beta;-hydroxylase (RXN_8855_c)
   H+ + NADPH + oxygen + 10beta;-hydroxytaxa-4(20),11-dien-5alpha;-yl acetate → NADP+ + H2O + 10beta;,14beta;-dihydroxytaxa-4(20),11-dien-5alpha;-yl acetate  (cytosol)
   Genes: GN7V-66751

2409. RXN-8891 (RXN_8891_c)
   H+ + NADPH + succinyl-CoA → NADP+ + CoA + succinate semialdehyde  (cytosol)
   Genes: GN7V-48329 or GN7V-61279

2410. RXN_6903_c
   H+ + NADPH + succinate semialdehyde → NADP+ + 4-hydroxybutanoate  (cytosol)

2411. RXN-11002 (RXN_11002_c)
   NADP+ + 4-hydroxybutanoate → H+ + NADPH + succinate semialdehyde  (cytosol)
   Genes: GN7V-48329 or GN7V-61279

2412. RXN-8898 (RXN_8898_c)
   alliin → H+ + 2-aminoprop-2-enoate + allylsulfenate  (cytosol)
   Genes: GN7V-45560 or GN7V-43137 or GN7V-63120 or GN7V-63225 or GN7V-50573 or GN7V-59524

2413. RXN-8900 (RXN_8900_c)
   2 allylsulfenate → H2O + allicin  (cytosol)

2414. RXN-8901 (RXN_8901_c)
   allicin → allylsulfenate + thioacrolein  (cytosol)

2415. RXN-8902 (RXN_8902_c)
   4 thioacrolein → 2-vinyl-[4H]-1,3-dithin + 3-vinyl-[4H]-1,2-dithin  (cytosol)

2416. RXN-8909 (RXN_8909_c)
   H2O + isoalliin → pyruvate + ammonium + 1-propenylsulfenate  (cytosol)
   Genes: GN7V-51369 or GN7V-42298 or GN7V-66685

2417. RXN-8911 (RXN_8911_c)
   1-propenylsulfenate ⇌ propanethiol S-oxide  (cytosol)
   Genes: GN7V-64935 or GN7V-65052 or GN7V-66151 or GN7V-66795 or GN7V-66872 or GN7V-66961 or GN7V-41903

2418. RXN-8912 (RXN_8912_c)
   H+ + 2 1-propenylsulfenate → H2O + thiosulfinate  (cytosol)

2419. RXN-8916 (RXN_8916_c)
   H2O + ethiin → pyruvate + ammonium + ethylsulfenate  (cytosol)
   Genes: GN7V-51369 or GN7V-66685

2420. RXN-8975 (RXN_8975_c)
   di-trans,octa-cis-undecaprenyl phosphate + UDP-N-acetyl-alpha;-D-muramoyl-L-alanyl-gamma;-D-glutamyl-L-lysyl-D-alanyl-D-alanine → UMP + undecaprenyl-diphospho-N-acetylmuramoyl-L-alanyl-gamma;-D-glutamyl-L-lysyl- D-alanyl-D-alanine  (cytosol)
   Genes: GN7V-64317 or GN7V-45601

2421. RXN-9031 (RXN_9031_c)
   (5S,6S)-6-amino-5-hydroxycyclohexa-1,3-diene-1-carboxylate ⇌ (1R,6S)-6-amino-5-oxocyclohex-2-ene-1-carboxylate  (cytosol)
   Genes: GN7V-64919 or GN7V-65048 or GN7V-65328 or GN7V-66922

2422. RXN-9045 (RXN_9045_c)
   H+ + NADPH + oxygen + (+)-delta;-cadinene → NADP+ + H2O + 8-hydroxy-(+)-delta;-cadinene  (cytosol)
   Genes: GN7V-41600 or GN7V-41603 or GN7V-41972 or GN7V-50656

2423. RXN_9261_c
   CPD-9800_c → H2O + umbelliferone  (cytosol)

2424. RXN_9270_c
   CPD-9807_c → H2O + scopoletin  (cytosol)

2425. RXN-9314 (RXN_9314_c)
   H+ + NADPH + oxygen + (S)-reticuline → NADP+ + 2 H2O + (S)-corytuberine  (cytosol)

2426. RXN-9315 (RXN_9315_c)
   S-adenosyl-L-methionine + (S)-corytuberine → H+ + S-adenosyl-L-homocysteine + magnoflorine  (cytosol)
   Genes: GN7V-63288 or GN7V-41543 or GN7V-47409

2427. crotonyl-[acyl-carrier protein] reductase (NADP) (RXN_9515_c)
   NADP+ + a butyryl-[acp] → H+ + NADPH + a crotonyl-[acp]  (cytosol)

2428. 3-hydroxystearoyl-dehydratase (RXN_9545_c)
   (3R)-3-hydroxy-stearoyl-CoA → H2O + trans-octadec-2-enoyl-CoA  (cytosol)

2429. RXN-9550 (RXN_9550_c)
   H2O + a palmitoleoyl-[acp] → H+ + a holo-[acyl-carrier protein] + palmitoleate  (cytosol)
   Genes: GN7V-63640 or GN7V-60234 or GN7V-46107 or GN7V-48299 or GN7V-64594

2430. 3-oxo-petroslinoyl-[acyl-carrier protein] reductase (RXN_9552_c)
   NADP+ + a (R)-3-hydroxypetroselinoyl-[acp] → H+ + NADPH + a 3-oxo-petroslinoyl-[acp]  (cytosol)

2431. 3-hydroxypetroselinoyl-[acyl-carrier protein] dehydratase (RXN_9553_c)
   a (R)-3-hydroxypetroselinoyl-[acp] → H2O + a petrosel-2-enoyl-[acp]  (cytosol)

2432. myristoyl-CoA hydrolase (RXN_9626_c)
   H2O + myristoyl-CoA → H+ + CoA + myristate  (cytosol)

2433. lauroyl-CoA hydrolase (RXN_9627_c)
   H2O + lauroyl-CoA → H+ + CoA + laurate  (cytosol)
   Genes: GN7V-57436 or GN7V-50073 or GN7V-43006 or GN7V-57552 or GN7V-52860 or GN7V-41437 or GN7V-64961

2434. isoleucine N-monooxygenase (RXN_9636_c)
   NADPH + oxygen + L-Isoleucine → NADP+ + H2O + N-hydroxy-L-isoleucine  (cytosol)
   Genes: GN7V-45104 or GN7V-51724 or GN7V-55968 or GN7V-56262 or GN7V-57218 or GN7V-59522 or GN7V-61054

2435. N-hydroxy-L-isoleucine N-monooxygenase (RXN_9638_c)
   H+ + NADPH + oxygen + N-hydroxy-L-isoleucine → NADP+ + H2O + N,N-dihydroxy-L-isoleucine  (cytosol)
   Genes: GN7V-45104 or GN7V-51724 or GN7V-55968 or GN7V-56262 or GN7V-57218 or GN7V-59522 or GN7V-61054

2436. N,N-dihydroxy-L-isoleucine carboxy-lyase (RXN_9639_c)
   H+ + N,N-dihydroxy-L-isoleucine → CO2 + (E)-2-methylbutanal oxime + H2O  (cytosol)
   Genes: GN7V-51724 or GN7V-45104 or GN7V-57218 or GN7V-56262 or GN7V-55968 or GN7V-61054 or GN7V-59522

2437. RXN-9674 (RXN_9674_c)
   H2O + lotaustralin → beta;-D-glucose + (2R)-2-hydroxy-2-methylbutanenitrile  (cytosol)
   Genes: GN7V-46267 or GN7V-58121 or GN7V-63805 or GN7V-50885 or GN7V-56280 or GN7V-56739 or GN7V-56685 or GN7V-62184 or GN7V-44095 or GN7V-55407 or GN7V-43185 or GN7V-49335 or GN7V-60498 or GN7V-54351 or GN7V-48140 or GN7V-59716 or GN7V-47387 or GN7V-41169 or GN7V-41120 or GN7V-52880

2438. RXN-11733 (RXN_11733_c)
   (2R)-2-hydroxy-2-methylbutanenitrile → hydrogen cyanide + butan-2-one  (cytosol)

2439. RXN-969 (RXN_969_x)
   oxygen + Glycolate → Glyoxalate + hydrogen peroxide  (peroxisome)

2440. RXN-9720 (RXN_9720_c)
   H+ + NADPH + leucodelphinidin → NADP+ + H2O + gallocatechin  (cytosol)

2441. RXN-9726 (RXN_9726_c)
   H+ + NADPH + progesterone → NADP+ + 5-beta;-pregnan-3,20 dione  (cytosol)
   Genes: GN7V-43686 or GN7V-62441 or GN7V-41242 or GN7V-57511 or GN7V-47608

2442. RXN-9733 (RXN_9733_c)
   H2O + 4-sulfomuconolactone → 2 H+ + Sulfite + 2-maleylacetate  (cytosol)
   Genes: GN7V-65360 or GN7V-65541 or GN7V-66527

2443. 2-hydroxylamino-4,6-dinitrotoluene 2-O-glucosyltransferase (RXN_9743_c)
   UDP-D-glucose + 2-hydroxylamino-4,6-dinitrotoluene → H+ + UDP + 2-hydroxylamino-4,6-dinitrotoluene-O-glucoside  (cytosol)
   Genes: GN7V-52391 or GN7V-52212 or GN7V-56762 or GN7V-62455 or GN7V-48496 or GN7V-47620 or GN7V-66525

2444. 2-amino-4,6-dinitrotoluene 2-N-glucosyltransferase (RXN_9745_c)
   UDP-D-glucose + 2-amino-4,6-dinitrotoluene → 2 H+ + UDP + 2-amino-4,6-dinitrotoluene glucoside  (cytosol)
   Genes: GN7V-52391 or GN7V-52212 or GN7V-56762 or GN7V-62455 or GN7V-48496 or GN7V-47620 or GN7V-66525

2445. 4-hydroxylamino-2,6-dinitrotoluene 4-O-glucosyltransferase (RXN_9748_c)
   UDP-D-glucose + 4-hydroxylamino-2,6-dinitrotoluene → H+ + UDP + 4-hydroxylamino-2,6-dinitrotoluene-O-glucoside  (cytosol)
   Genes: GN7V-52391 or GN7V-52212 or GN7V-56762 or GN7V-62455 or GN7V-48496 or GN7V-47620 or GN7V-66525

2446. 4-hydroxylamino-2,6-dinitrotoluene 3-C-glucosyltransferase (RXN_9749_c)
   UDP-D-glucose + 4-hydroxylamino-2,6-dinitrotoluene → H+ + UDP + 4-hydroxylamino-2,6-dinitrotoluene 3C-glucoside  (cytosol)
   Genes: GN7V-52391 or GN7V-52212 or GN7V-56762 or GN7V-62455 or GN7V-48496 or GN7V-47620 or GN7V-66525

2447. 4-amino-2,6-dinitrotoluene 4-N-glucosyltransferase (RXN_9751_c)
   UDP-D-glucose + 4-amino-2,6-dinitrotoluene → 2 H+ + UDP + 4-amino-2,6-dinitrotoluene glucoside  (cytosol)
   Genes: GN7V-52391 or GN7V-52212 or GN7V-56762 or GN7V-62455 or GN7V-48496 or GN7V-47620 or GN7V-66525

2448. 2-hydroxylamino-4,6-dinitrotoluene 3-C-glucosyltransferase (RXN_9752_c)
   UDP-D-glucose + 2-hydroxylamino-4,6-dinitrotoluene → H+ + UDP + 2-hydroxylamino-4,6-dinitrotoluene-C3-glucoside  (cytosol)
   Genes: GN7V-52391 or GN7V-52212 or GN7V-56762 or GN7V-62455 or GN7V-48496 or GN7V-47620 or GN7V-66525

2449. RXN-9799 (RXN_9799_c)
   NAD + (24R,25R)-3alpha;,7alpha;,12alpha;,24-tetrahydroxy-5beta;-cholestanoyl CoA → H+ + NADH + 3alpha;,7alpha;,12alpha;-trihydroxy-24-oxo-5-beta;-cholestanoyl CoA  (cytosol)
   Genes: GN7V-64879 or GN7V-67105

2450. RXN-9805 (RXN_9805_c)
   H+ + NADPH + oxygen + 9,10-epoxystearate → NADP+ + H2O + 9,10-epoxy-18-hydroxystearate  (cytosol)
   Genes: GN7V-51928 or GN7V-57896 or GN7V-63752 or GN7V-54714 or GN7V-41253

2451. RXN-1065 (RXN_1065_c)
   H2O + 9,10-epoxy-18-hydroxystearate → 9,10,18-trihydroxystearate  (cytosol)

2452. RXN-9806 (RXN_9806_c)
   H2O + 9,10-epoxystearate → (9R,10S)-dihydroxystearate  (cytosol)

2453. RXN-9807 (RXN_9807_c)
   H+ + NADPH + oxygen + (9R,10S)-dihydroxystearate → NADP+ + H2O + 9,10,18-trihydroxystearate  (cytosol)

2454. RXN-9847 (RXN_9847_c)
   H2O + (24E)-3alpha;,7alpha;-dihydroxy-5beta;-cholest-24-enoyl-CoA → (24R,25R)-3alpha;,7alpha;,24-trihydroxy-5beta;-cholestanoyl CoA  (cytosol)
   Genes: GN7V-64879 or GN7V-67105

2455. RXN-9848 (RXN_9848_c)
   NAD + (24R,25R)-3alpha;,7alpha;,24-trihydroxy-5beta;-cholestanoyl CoA → H+ + NADH + 3alpha;,7alpha;-dihydroxy-24-oxo-5beta;-cholestanoyl CoA  (cytosol)
   Genes: GN7V-64879 or GN7V-67105

2456. RXN-9868 (RXN_9868_c)
   H2O + trans-dienelactone → H+ + 2-maleylacetate  (cytosol)
   Genes: GN7V-64852 or GN7V-65829 or GN7V-67087 or GN7V-67267

2457. N-acetylneuraminate-9-phosphatase (RXN_9989_c)
   H2O + N-acetyl-beta;-neuraminate 9-phosphate → phosphate + N-acetyl-beta;-neuraminate  (cytosol)
   Genes: GN7V-65737 or GN7V-65981 or GN7V-66357

2458. RXN0-1061 (RXN0_1061_c)
   H2O + ATP → H+ + phosphate + ADP  (cytosol)

2459. RXN0-1441 (RXN0_1441_c)
   H2O + adenosine diphosphate D-ribose → 2 H+ + AMP + D-ribofuranose 5-phosphate  (cytosol)
   Genes: GN7V-43267 or GN7V-65185 or GN7V-65201 or GN7V-41469 or GN7V-42049 or GN7V-42526 or GN7V-42929 or GN7V-42994 or GN7V-43389 or GN7V-44166 or GN7V-44283 or GN7V-44671 or GN7V-45504 or GN7V-46601 or GN7V-46975 or GN7V-47716 or GN7V-48534 or GN7V-49658 or GN7V-51997 or GN7V-53226 or GN7V-54403 or GN7V-55222 or GN7V-55516 or GN7V-55631 or GN7V-55761 or GN7V-56133 or GN7V-57343 or GN7V-57560 or GN7V-58090 or GN7V-58403 or GN7V-59684 or GN7V-60608 or GN7V-60786 or GN7V-60814 or GN7V-62248

2460. RXN0-1603 (RXN0_1603_c)
   H2O + XTP → H+ + diphosphate + XMP  (cytosol)

2461. RXN0-21 (RXN0_21_c)
   H2O + ATP → H+ + phosphate + ADP  (cytosol)
   Genes: GN7V-65145 or GN7V-65933 or GN7V-66469 or GN7V-66678 or GN7V-67082

2462. RXN0-3942 (RXN0_3942_c)
   H2O + 4-(gamma;-L-glutamylamino)butanoate → L-glutamate + 4-AMINO-BUTYRATE_c  (cytosol)
   Genes: GN7V-65463 or GN7V-65944 or GN7V-66617

2463. RXN0-3 (RXN0_3_c)
   H2O + ATP → H+ + phosphate + ADP  (cytosol)
   Genes: GN7V-65145 or GN7V-65933 or GN7V-66469 or GN7V-66678 or GN7V-67082

2464. RXN0-4281 (RXN0_4281_c)
   NADP+ + acetol ⇌ H+ + NADPH + methylglyoxal  (cytosol)
   Genes: GN7V-58316 or GN7V-45977 or GN7V-63791 or GN7V-58439 or GN7V-57627 or GN7V-47279 or GN7V-51172 or GN7V-57066 or GN7V-64125 or GN7V-49926 or GN7V-55080 or GN7V-45032 or GN7V-60903 or GN7V-60849 or GN7V-51968 or GN7V-47739 or GN7V-54684 or GN7V-51012 or GN7V-59458 or GN7V-41103 or GN7V-65925

2465. RXN0-5038 (RXN0_5038_c)
   H2O + cyclic-AMP → H+ + AMP  (cytosol)
   Genes: GN7V-64870

2466. RXN0-5116 (RXN0_5116_c)
   ATP + L-ribulose → H+ + ADP + L-ribulose 5-phosphate  (cytosol)

2467. RXN0-5205 (RXN0_5205_c)
   H2O + ATP → H+ + phosphate + ADP  (cytosol)
   Genes: GN7V-57359 or GN7V-41128 or GN7V-62576

2468. RXN0-5224 (RXN0_5224_c)
   H+ + hydrogen carbonate ⇌ CO2 + H2O  (cytosol)

2469. RXN0-5228 (RXN0_5228_c)
   L-alanyl-D-glutamate → L-alanyl-L-glutamate  (cytosol)
   Genes: GN7V-66102 or GN7V-67114

2470. RXN0-5330 (RXN0_5330_(NAD)_c)
   H+ + NADH + an ubiquinone → NAD + an ubiquinol  (cytosol)
   Genes: GN7V-58428 or GN7V-45650 or GN7V-63423 or GN7V-44520 or GN7V-62194 or GN7V-62049 or GN7V-43963 or GN7V-43845 or GN7V-55833 or GN7V-61933 or GN7V-42805 or GN7V-41653 or GN7V-47605 or GN7V-53288 or GN7V-64914 or GN7V-64985 or GN7V-65231 or GN7V-65255 or GN7V-65277 or GN7V-65322 or GN7V-65435 or GN7V-65471 or GN7V-66053 or GN7V-66880

2471. RXN0-5330 (RXN0_5330_(NADP)_c)
   H+ + NADPH + an ubiquinone → NADP+ + an ubiquinol  (cytosol)
   Genes: GN7V-58428 or GN7V-45650 or GN7V-63423 or GN7V-44520 or GN7V-62194 or GN7V-62049 or GN7V-43963 or GN7V-43845 or GN7V-55833 or GN7V-61933 or GN7V-42805 or GN7V-41653 or GN7V-47605 or GN7V-53288 or GN7V-64914 or GN7V-64985 or GN7V-65231 or GN7V-65255 or GN7V-65277 or GN7V-65322 or GN7V-65435 or GN7V-65471 or GN7V-66053 or GN7V-66880

2472. RXN0-5363 (RXN0_5363_c)
   alpha;-lactose → allolactose  (cytosol)
   Genes: GN7V-50454 or GN7V-62410 or GN7V-42417 or GN7V-54026

2473. 2-keto-3-deoxy-L-rhamnoate aldolase (RXN0_5433_c)
   2-dehydro-3-deoxy-L-rhamnonate → pyruvate + (S)-lactaldehyde  (cytosol)
   Genes: GN7V-56328

2474. LACTALDDEHYDROG-RXN (LACTALDDEHYDROG_RXN_c)
   NAD + H2O + (S)-lactaldehyde → 2 H+ + NADH + (S)-lactate  (cytosol)

2475. NADP+ L-lactaldehyde dehydrogenase (RXN_12165_c)
   NADP+ + H2O + (S)-lactaldehyde → 2 H+ + NADPH + (S)-lactate  (cytosol)

2476. RXN0-5462 (RXN0_5462_c)
   H2O + GTP → H+ + phosphate + GDP  (cytosol)
   Genes: GN7V-58391 or GN7V-51989 or GN7V-45846 or GN7V-63633 or GN7V-52322 or GN7V-45261 or GN7V-57093 or GN7V-50920 or GN7V-44675 or GN7V-50081 or GN7V-62041 or GN7V-55300 or GN7V-47547 or GN7V-60542 or GN7V-42509 or GN7V-40906 or GN7V-64533 or GN7V-64562 or GN7V-64579 or GN7V-64586 or GN7V-64611 or GN7V-64630 or GN7V-64631 or GN7V-64637 or GN7V-64734 or GN7V-64735 or GN7V-64746 or GN7V-64769 or GN7V-64771 or GN7V-64794 or GN7V-64827 or GN7V-64828 or GN7V-64835 or GN7V-64868 or GN7V-64888 or GN7V-64890 or GN7V-64892 or GN7V-64894 or GN7V-64922 or GN7V-64930 or GN7V-64943 or GN7V-64979 or GN7V-65012 or GN7V-65040 or GN7V-65059 or GN7V-65063 or GN7V-65071 or GN7V-65125 or GN7V-65139 or GN7V-65155 or GN7V-65208 or GN7V-65230 or GN7V-65278 or GN7V-65323 or GN7V-65372 or GN7V-65380 or GN7V-65400 or GN7V-65507 or GN7V-65513 or GN7V-65531 or GN7V-65558 or GN7V-65580 or GN7V-65591 or GN7V-65605 or GN7V-65624 or GN7V-65625 or GN7V-65639 or GN7V-65646 or GN7V-65715 or GN7V-65739 or GN7V-65759 or GN7V-65799 or GN7V-65824 or GN7V-65833 or GN7V-65880 or GN7V-65890 or GN7V-65894 or GN7V-65915 or GN7V-65917 or GN7V-65930 or GN7V-66001 or GN7V-66063 or GN7V-66080 or GN7V-66093 or GN7V-66132 or GN7V-66141 or GN7V-66219 or GN7V-66246 or GN7V-66255 or GN7V-66268 or GN7V-66292 or GN7V-66309 or GN7V-66319 or GN7V-66401 or GN7V-66402 or GN7V-66418 or GN7V-66432 or GN7V-66450 or GN7V-66487 or GN7V-66504 or GN7V-66603 or GN7V-66639 or GN7V-66658 or GN7V-66671 or GN7V-66672 or GN7V-66674 or GN7V-66706 or GN7V-66707 or GN7V-66734 or GN7V-66746 or GN7V-66807 or GN7V-66868 or GN7V-66924 or GN7V-66926 or GN7V-66967 or GN7V-66996 or GN7V-67045 or GN7V-67050 or GN7V-67055 or GN7V-67073 or GN7V-67078 or GN7V-67116 or GN7V-67161 or GN7V-67184 or GN7V-67190 or GN7V-67193 or GN7V-67215 or GN7V-67235 or GN7V-52577 or GN7V-53427 or GN7V-53525 or GN7V-54336 or GN7V-48802 or GN7V-59676 or GN7V-58047 or GN7V-61585 or GN7V-50055 or GN7V-40849 or GN7V-41761 or GN7V-44411 or GN7V-44813 or GN7V-46515 or GN7V-48195 or GN7V-48308 or GN7V-48634 or GN7V-49467 or GN7V-50369 or GN7V-50672 or GN7V-50938 or GN7V-51138 or GN7V-51466 or GN7V-54361 or GN7V-56012 or GN7V-57326 or GN7V-58155 or GN7V-58249 or GN7V-59560 or GN7V-60457 or GN7V-60767 or GN7V-60893 or GN7V-60911 or GN7V-61001 or GN7V-62260 or GN7V-63013

2477. peroxyureidoacrylate/ureidoacrylate amidohydrolase (RXN0_6451_c)
   H2O + 3-ureidoacrylate → H+ + carbamate + aminoacrylate  (cytosol)
   Genes: GN7V-65165 or GN7V-65495

2478. RXN0-6452 (RXN0_6452_c)
   H+ + H2O + aminoacrylate → malonate semialdehyde + ammonium  (cytosol)

2479. peroxyureidoacrylate/ureidoacrylate amidohydrolase (RXN0_6460_c)
   H2O + (Z)-3-ureidoacrylate peracid → H+ + carbamate + (Z)-3-peroxyaminoacrylate  (cytosol)
   Genes: GN7V-65165 or GN7V-65495

2480. dihydroorotate dehydrogenase (RXN0_6491_c)
   DI-H-OROTATE_c + an ubiquinone → an ubiquinol + Orotate  (cytosol)
   Genes: GN7V-51930 or GN7V-62675

2481. phosphoribosyl 1,2-cyclic phosphodiesterase (RXN0_6710_c)
   H2O + 5-phospho-alpha;-D-ribose 1,2-cyclic phosphate → H+ + alpha;-D-ribose 1,5-bisphosphate  (cytosol)
   Genes: GN7V-66133 or GN7V-66779 or GN7V-66904

2482. RXN0-7079 (RXN0_7079_c)
   H2O + m7GTP → H+ + diphosphate + N7-methylguanosine 5'-phosphate  (cytosol)
   Genes: GN7V-65055 or GN7V-65953

2483. RXN-14704 (RXN_14704_c)
   H2O + N7-methylguanosine 5'-phosphate → phosphate + N7-methylguanosine  (cytosol)
   Genes: GN7V-52353

2484. RXN0-962 (RXN0_962_c)
   ATP + D-fructosyl-L-lysine → H+ + ADP + fructoselysine 6-phosphate  (cytosol)
   Genes: GN7V-66245

2485. cis-delta19-3-oxo-C38:1-[acyl-carrier protein] reductase (RXN1G_1053_c)
   NADP+ + a cis-delta19-3-hydroxyC38:1-[acp] → H+ + NADPH + a cis-delta19-3-oxo-C38:1-[acp]  (cytosol)

2486. cis-delta11-3-oxo-C30:1-[acyl-carrier protein] reductase (RXN1G_163_c)
   NADP+ + a cis-delta11-3-hydroxyC30:1-[acp] → H+ + NADPH + a cis-delta11-3-oxo-C30:1-[acp]  (cytosol)

2487. cis-delta13-3-oxo-C32:1-[acyl-carrier protein] reductase (RXN1G_260_c)
   NADP+ + a cis-delta13-3-hydroxyC32:1-[acp] → H+ + NADPH + a cis-delta13-3-oxo-C32:1-[acp]  (cytosol)

2488. 3-hydroxyarchidoyl-[acp] dehydrase (RXN1G_320_c)
   a (R)-3-hydroxyarachidoyl-[acp] → H2O + a trans-eicos-2-enoyl-[acp]  (cytosol)

2489. 3-oxo-arachidoyl-[acp] reductase (RXN1G_349_c)
   NADP+ + a (R)-3-hydroxyarachidoyl-[acp] → H+ + NADPH + a 3-oxo-arachidoyl-[acp]  (cytosol)

2490. cis-delta15-3-oxo-C34:1-[acyl-carrier protein] reductase (RXN1G_358_c)
   NADP+ + a cis-delta15-3-hydroxyC34:1-[acp] → H+ + NADPH + a cis-delta15-3-oxo-C34:1-[acp]  (cytosol)

2491. 3-hydroxybehenoyl-[acyl-carrier protein] dehydratase (RXN1G_363_c)
   a (R)-3-hydroxybehenoyl-[acp] → H2O + a trans-docos-2-enoyl-[acp]  (cytosol)

2492. cis-delta7-3-oxo-C26:1-[acyl-carrier protein] reductase (RXN1G_364_c)
   NADP+ + a cis-delta7-3-hydroxyC26:1-[acp] → H+ + NADPH + a cis-delta7-3-oxo-C26:1-[acp]  (cytosol)

2493. trans-eicos-2-enoyl-[acyl-carrier protein] reductase (NADPH, B-specific) (RXN1G_395_c)
   NAD + an arachidoyl-[acp] → H+ + NADH + a trans-eicos-2-enoyl-[acp]  (cytosol)

2494. 3-oxobehenoyl-[acyl-carrier protein] reductase (RXN1G_469_c)
   NADP+ + a (R)-3-hydroxybehenoyl-[acp] → H+ + NADPH + a 3-oxo-behenoyl-[acp]  (cytosol)

2495. 3-hydroxybehenoyl-[acp] dehydrase (RXN1G_479_c)
   a (R)-3-hydroxybehenoyl-[acp] → H2O + a trans-docos-2-enoyl-[acp]  (cytosol)

2496. trans-docos-2-enoyl-[acyl-carrier protein] reductase (NADPH, B-specific) (RXN1G_488_c)
   NAD + a behenoyl-[acp] → H+ + NADH + a trans-docos-2-enoyl-[acp]  (cytosol)

2497. 3-oxo-lignoceroyl-[acyl-carrier protein] reductase (RXN1G_508_c)
   NADP+ + a (R)-3-hydroxylignoceroyl-[acp] → H+ + NADPH + a 3-oxo-lignoceroyl-[acp]  (cytosol)

2498. 3-hydroxylignoceroyl-[acyl-carrier protein] dehydratase (RXN1G_517_c)
   a (R)-3-hydroxylignoceroyl-[acp] → H2O + a trans-tetracos-2-enoyl-[acp]  (cytosol)

2499. trans-tetracos-2-enoyl-[acyl-carrier protein] reductase (RXN1G_526_c)
   NAD + a lignoceroyl-[acp] → H+ + NADH + a trans-tetracos-2-enoyl-[acp]  (cytosol)

2500. cis-delta17-3-oxo-C36:1-[acyl-carrier protein] reductase (RXN1G_881_c)
   NADP+ + a cis-delta17-3-hydroxyC36:1-[acp] → H+ + NADPH + a cis-delta17-3-oxo-C36:1-[acp]  (cytosol)

2501. RXN3DJ-11417 (RXN3DJ_11417_c)
   ATP + sphingosine → H+ + ADP + sphingosine 1-phosphate  (cytosol)

2502. RXN3DJ-170 (RXN3DJ_170_c)
   H+ + 5-hydroxy-L-tryptophan → CO2 + serotonin  (cytosol)
   Genes: GN7V-46023 or GN7V-48465 or GN7V-44267

2503. lanosterol 14-demethylase (RXN3O_130_c)
   2 H+ + 3 NADPH + 3 oxygen + lanosterol → 3 NADP+ + 4 H2O + Formate + 14-demethyllanosterol  (cytosol)

2504. 24,25-dihydrolanosterol 14-hydroxylase (RXN66_11_c)
   H+ + NADPH + oxygen + 24,25-dihydrolanosterol → NADP+ + H2O + 4,4-dimethyl-14alpha;-hydroxymethyl-5alpha;-cholesta-8-en-3beta;-ol  (cytosol)

2505. 4,4-dimethyl-14alpha;-hydroxymethyl-5alpha;-cholesta-8-en-3beta;-ol 14-dehydrogenase (RXN66_12_c)
   H+ + NADPH + oxygen + 4,4-dimethyl-14alpha;-hydroxymethyl-5alpha;-cholesta-8-en-3beta;-ol → NADP+ + 2 H2O + 4,4-dimethyl-14alpha;-formyl-5alpha;-cholesta-8-en-3beta;-ol  (cytosol)

2506. 4,4-dimethyl-14alpha;-formyl-5alpha;-cholesta-8-en-3beta;-ol deformylase (RXN66_13_c)
   NADPH + oxygen + 4,4-dimethyl-14alpha;-formyl-5alpha;-cholesta-8-en-3beta;-ol → NADP+ + H2O + Formate + 4,4-dimethyl-5-alpha;-cholesta-8,14-dien-3-beta;-ol  (cytosol)

2507. RXN66-14 (RXN66_14_c)
   NADP+ + 4,4-dimethyl-5alpha;-cholesta-8-en-3-beta;-ol → H+ + NADPH + 4,4-dimethyl-5-alpha;-cholesta-8,14-dien-3-beta;-ol  (cytosol)
   Genes: GN7V-51376 or GN7V-42943

2508. lanosterol 14-hydroxylase (RXN66_303_c)
   H+ + NADPH + oxygen + lanosterol → NADP+ + H2O + 14-hydroxylanosterol  (cytosol)

2509. 14-hydroxylanosterol 14-dehydrogenase (RXN66_304_c)
   H+ + NADPH + oxygen + 14-hydroxylanosterol → NADP+ + 2 H2O + 14-oxolanosterol  (cytosol)

2510. 14-oxolanosterol deformylase (RXN66_305_c)
   NADPH + oxygen + 14-oxolanosterol → NADP+ + H2O + Formate + 14-demethyllanosterol  (cytosol)

2511. RXN66-313 (RXN66_313_NADP_c)
   NADP+ + 4alpha;-carboxy-4beta;-methyl-5alpha;-cholesta-8,24-dien-3beta;-ol → NADPH + CO2 + 3-dehydro-4-methylzymosterol  (cytosol)
   Genes: GN7V-64044 or GN7V-45254 or GN7V-62903 or GN7V-61944 or GN7V-50809 or GN7V-52808 or GN7V-45468

2512. RXN66-313 (RXN66_313_NAD_c)
   NAD + 4alpha;-carboxy-4beta;-methyl-5alpha;-cholesta-8,24-dien-3beta;-ol → NADH + CO2 + 3-dehydro-4-methylzymosterol  (cytosol)
   Genes: GN7V-64044 or GN7V-45254 or GN7V-62903 or GN7V-61944 or GN7V-50809 or GN7V-52808 or GN7V-45468

2513. RXN66-321 (RXN66_321_c)
   NADP+ + lathosterol → H+ + NADPH + 5alpha;-cholesta-7,24-dien-3beta;-ol  (cytosol)
   Genes: GN7V-64117 or GN7V-63704

2514. RXN_11887_c
   H+ + NADH + oxygen + 5alpha;-cholesta-7,24-dien-3beta;-ol → NAD + 2 H2O + CPD-8646_c  (cytosol)

2515. RXN66-323 (RXN66_323_c)
   NADP+ + cholesterol → H+ + NADPH + 7-dehydrocholesterol  (cytosol)
   Genes: GN7V-44182

2516. acetaldehyde dehydrogenase (NAD+) (RXN66_3_m)
   NAD+ + H2O + Acetaldehyde → 2 H+ + NADH + acetate  (mitochondrion)
   Genes: GN7V-61820 or GN7V-52123 or GN7V-51587 or GN7V-51236 or GN7V-44597 or GN7V-60209 or GN7V-61964 or GN7V-49137 or GN7V-43049

2517. pristanoyl-CoA ligase (RXN66_484_c)
   CoA + ATP + pristanate → diphosphate + AMP + pristanoyl-CoA  (cytosol)

2518. RXN6666-2 (RXN6666_2_c)
   H2O + anandamide → ethanolamine + arachidonate  (cytosol)
   Genes: GN7V-47473 or GN7V-41861 or GN7V-45138 or GN7V-57727 or GN7V-63874 or GN7V-46099

2519. indole acetamide hydrolase (RXNN_404_c)
   H2O + indole-3-acetamide → indole-3-acetate + ammonium  (cytosol)
   Genes: GN7V-53414 or GN7V-44951 or GN7V-44839 or GN7V-43113 or GN7V-47135 or GN7V-65098 or GN7V-66101 or GN7V-66524

2520. RXNQT_1_c
   phosphate + ADP + GLUTARYL-COA_c → CoA + ATP + Glutarate  (cytosol)

2521. RXNQT_3_c
   H2O + Glutaconic acid → R-2-HYDROXYGLUTARATE_c  (cytosol)

2522. RXNQT-4164 (RXNQT_4164_c)
   2-(3'-methylthio)propylmalate → 3-(3'-methylthio)propylmalate  (cytosol)
   Genes: GN7V-56522 or GN7V-62270 or GN7V-42494 or GN7V-53723

2523. RXNQT-4167 (RXNQT_4167_c)
   2-(4'-methylthio)butylmalate ⇌ 3-(4'-methylthio)butylmalate  (cytosol)
   Genes: GN7V-56522 or GN7V-62270 or GN7V-42494 or GN7V-53723

2524. RXNQT-4170 (RXNQT_4170_c)
   2-(5'-methylthio)pentylmalate → 3-(5'-methylthio)pentylmalate  (cytosol)
   Genes: GN7V-56522 or GN7V-62270 or GN7V-42494 or GN7V-53723

2525. RXNQT-4173 (RXNQT_4173_c)
   2-(6'-methylthio)hexylmalate ⇌ 3-(6'-methylthio)hexylmalate  (cytosol)
   Genes: GN7V-56522 or GN7V-62270 or GN7V-42494 or GN7V-53723

2526. RXNQT-4176 (RXNQT_4176_c)
   2-(7'-methylthio)heptylmalate ⇌ 3-(7'-methylthio)heptylmalate  (cytosol)
   Genes: GN7V-56522 or GN7V-62270 or GN7V-42494 or GN7V-53723

2527. RXNQT-4301 (RXNQT_4301_c)
   H2O + 2-carboxylate-4-methyl-5-beta-(ethyl adenosine 5-diphosphate) thiazole → H+ + CO2 + AMP + 4-methyl-5-(2-phosphonooxyethyl)thiazole  (cytosol)
   Genes: GN7V-64912 or GN7V-65137 or GN7V-66827 or GN7V-67049 or GN7V-67268 or GN7V-67302

2528. RXNQT-4341 (RXNQT_4341_c)
   oxygen + 4-methylsulfinylbutyl glucosinolate → H+ + methanesulfonate + 3-butenylglucosinolate  (cytosol)

2529. RXNQT-4395 (RXNQT_4395_c)
   H2O + dipalmitoyl phosphatidate → phosphate + 1,2-dipalmitoylglycerol  (cytosol)
   Genes: GN7V-61388 or GN7V-58093 or GN7V-49812 or GN7V-41217

2530. SINAPINE-ESTERASE-RXN (SINAPINE_ESTERASE_RXN_c)
   H2O + O-sinapoylcholine → H+ + choline + sinapate  (cytosol)
   Genes: GN7V-62186 or GN7V-61398 or GN7V-46453 or GN7V-66584 or GN7V-67222 or GN7V-42455 or GN7V-42732 or GN7V-43028 or GN7V-47500 or GN7V-47596 or GN7V-48193 or GN7V-49883 or GN7V-50526 or GN7V-50956 or GN7V-51526 or GN7V-52834 or GN7V-54498 or GN7V-59647

2531. SORB6PDEHYDROG-RXN (SORB6PDEHYDROG_RXN_c)
   NAD + D-sorbitol 6-phosphate → H+ + NADH + D-fructose 6-phosphate  (cytosol)
   Genes: GN7V-50692 or GN7V-58705

2532. STRICTOSIDINE-SYNTHASE-RXN (STRICTOSIDINE_SYNTHASE_RXN_c)
   secologanin + tryptamine → H2O + strictosidine  (cytosol)
   Genes: GN7V-64574 or GN7V-64850 or GN7V-65370 or GN7V-65516 or GN7V-65819 or GN7V-66056 or GN7V-45587 or GN7V-49481 or GN7V-52184 or GN7V-52664 or GN7V-53067 or GN7V-53243 or GN7V-55596 or GN7V-55961 or GN7V-56044 or GN7V-56313 or GN7V-56546 or GN7V-62581 or GN7V-62963 or GN7V-63244